One subsystem of 2702.96 (emmamglass/bacterialvaginosis_interactions), a genome-scale metabolic model of Gardnerella vaginalis: 4 reactions and 7 genes.
The model file names no subsystems; reactions are grouped by the subsystem or pathway that their identifiers have in BiGG, VMH, KEGG or MetaCyc, so a group may be only a fragment of its pathway.
Gene identifiers with a prefix, such as sij:SCIP_0618, appear to be sequence matches in KEGG and can belong to other species.

1. Phosphoglycolate Phosphatase, Glyoxysomal, EC 3.1.3.18
   2-Phosphoglycolate + H2O => Phosphate + Glycolate  (cytosol)
   Genes: sij:SCIP_0618 or psab:PSAB_17015 or cter:A606_04300

2. Glycolate dehydrogenase (NAD), EC 1.1.1.26, 1.1.1.29, 1.1.99.14
   NAD + Glycolate <=> Glyoxalate + NADH + H+  (cytosol)
   Genes: hrr:HZS55_10680

3. Formyltetrahydrofolate Hydrolase, EC 3.5.1.10
   H2O + 10-Formyltetrahydrofolate <=> Formate + H+ + Tetrahydrofolate  (cytosol)
   Genes: tbh:Tbon_13540

4. Aminomethyltransferase, EC 1.4.4.2, 1.8.1.4, 2.1.2.10
   NAD + Glycine + Tetrahydrofolate <=> NADH + CO2 + NH3 + 5-10-Methylenetetrahydrofolate  (cytosol)
   Genes: btp:D805_0423 or sij:SCIP_0493

Subsystem: Glyoxylate and dicarboxylate metabolism